Sulfur metabolism in Corynebacterium diphtheriae (strain PW8)
Subsystem of Path2Models BMID000000141292, a genome-scale metabolic model of Corynebacterium diphtheriae (strain PW8). It holds 5 reactions and 8 genes.
The model assigns no subsystems; reactions are grouped by the KEGG pathway of their KEGG reaction, so a group may be only a fragment of its pathway. Arrows are two-way because the pipeline did not curate directions.

reaction | equation | compartment | EC | gene rule | PMID
O3-acetyl-L-serine:hydrogen-sulfide 2-amino-2-carboxyethyltransferase | acetate + L-cysteine zwitterion <-> O-acetyl-L-serine zwitterion + hydrogen sulfide | intracellular | 2.5.1.47, 2.5.1.49, 2.5.1.65, 4.2.99.8 | CDPW8_1862 or MetaCyc_GHZP_1903_MONOMER | -
acetyl-CoA:L-serine O-acetyltransferase | CoA + O-acetyl-L-serine zwitterion <-> acetyl-CoA(4-) + L-serine | intracellular | 2.3.1.30 | CDPW8_1863 or MetaCyc_GHZP_1904_MONOMER | -
3'-Phospho-5'-adenylyl sulfate 3'-phosphohydrolase | H2O + 3'-phosphoadenosine-5'-phosphosulfate <-> adenosine 5'-phosphosulfate + phosphate | intracellular | 3.1.3.7 | CDPW8_0798 | -
ATP:adenylylsulfate 3'-phosphotransferase | H(+) + 3'-phosphoadenosine-5'-phosphosulfate + ADP <-> adenosine 5'-phosphosulfate + ATP | intracellular | 2.7.1.25 | CDPW8_0798 | -
thiosulfate:cyanide sulfurtranserase | H(+) + hydrogen cyanide + trioxidosulfanidosulfate(1-) <-> H(+) + isothiocyanic acid + HSO(3)(-) | intracellular | 2.8.1.1 | MetaCyc_GHZP_657_MONOMER or MetaCyc_GHZP_1273_MONOMER or MetaCyc_GHZP_2101_MONOMER | -

Genes: CDPW8_1862, MetaCyc_GHZP_1903_MONOMER, CDPW8_1863, MetaCyc_GHZP_1904_MONOMER, CDPW8_0798, MetaCyc_GHZP_657_MONOMER, MetaCyc_GHZP_1273_MONOMER, MetaCyc_GHZP_2101_MONOMER